formaldehyde assimilation II (assimilatory RuMP Cycle) in an organism or community that the file does not name
Subsystem of GCA_000156175.1 (dienerlab/2026_strain_course), a genome-scale metabolic model of an organism or community that the file does not name. It holds 23 reactions and 5 genes.

1. D-Ribulose-5-phosphate 3-epimerase (rxn01116_c0), EC 5.1.3.1
   D-Ribulose5-phosphate ⇌ D-Xylulose5-phosphate  (cytosol)
   Genes: GG692710_1_415

2. ATP:Sedoheptulose 7-phosphate 1-phosphotransferase (rxn01343_c0), EC 2.7.1.11
   ATP + Sedoheptulose7-phosphate → H+ + ADP + Sedoheptulose 1,7-bisphosphate  (cytosol)
   Genes: GG692710_1_88

3. Sedoheptulose 1,7-bisphosphate D-glyceraldehyde-3-phosphate-lyase (rxn01334_c0), EC 4.1.2.13
   Sedoheptulose 1,7-bisphosphate ⇌ Glycerone-phosphate + D-Erythrose4-phosphate  (cytosol)
   Genes: GG692710_1_905 or GG692711_1_189

4. D-fructose-1,6-bisphosphate D-glyceraldehyde-3-phosphate-lyase (glycerone-phosphate-forming) (rxn00786_c0), EC 4.1.2.13
   D-fructose-1,6-bisphosphate ⇌ Glycerone-phosphate + Glyceraldehyde3-phosphate  (cytosol)
   Genes: GG692710_1_905 or GG692711_1_189

5. D-Fructose 1-phosphate D-glyceraldehyde-3-phosphate-lyase (rxn01870_c0), EC 4.1.2.13
   D-fructose-1-phosphate ⇌ Glycerone-phosphate + D-Glyceraldehyde  (cytosol)
   Genes: GG692710_1_905 or GG692711_1_189

6. beta-D-fructose-1,6-bisphosphate D-glyceraldehyde-3-phosphate-lyase (glycerone-phosphate-forming) (rxn15116_c0), EC 4.1.2.13
   1,6-di-O-phosphonato-beta-D-fructofuranose ⇌ Glycerone-phosphate + Glyceraldehyde3-phosphate  (cytosol)
   Genes: GG692710_1_905 or GG692711_1_189

7. sedoheptulose-7-phosphate:D-glyceraldehyde-3-phosphate glyceronetransferase (rxn01333_c0), EC 2.2.1.2
   Glyceraldehyde3-phosphate + Sedoheptulose7-phosphate ⇌ D-fructose-6-phosphate + D-Erythrose4-phosphate  (cytosol)
   Genes: GG692711_1_20

8. ATP:D-fructose-6-phosphate 1-phosphotransferase (rxn00545_c0), EC 2.7.1.11
   ATP + D-fructose-6-phosphate → H+ + ADP + D-fructose-1,6-bisphosphate  (cytosol)
   Genes: GG692710_1_88

9. CTP:D-fructose-6-phosphate 1-phosphotransferase (rxn00554_c0), EC 2.7.1.11
   CTP + D-fructose-6-phosphate → H+ + CDP + D-fructose-1,6-bisphosphate  (cytosol)
   Genes: GG692710_1_88

10. UTP:D-fructose-6-phosphate 1-phosphotransferase (rxn00556_c0), EC 2.7.1.11
   UTP + D-fructose-6-phosphate → H+ + UDP + D-fructose-1,6-bisphosphate  (cytosol)
   Genes: GG692710_1_88

11. ITP:D-fructose-6-phosphate 1-phosphotransferase (rxn00557_c0), EC 2.7.1.11
   ITP + D-fructose-6-phosphate → H+ + IDP + D-fructose-1,6-bisphosphate  (cytosol)
   Genes: GG692710_1_88

12. CTP:Sedoheptulose 7-phosphate 1-phosphotransferase (rxn01346_c0), EC 2.7.1.11
   CTP + Sedoheptulose7-phosphate → H+ + CDP + Sedoheptulose 1,7-bisphosphate  (cytosol)
   Genes: GG692710_1_88

13. UTP:Sedoheptulose 7-phosphate 1-phosphotransferase (rxn01347_c0), EC 2.7.1.11
   UTP + Sedoheptulose7-phosphate → H+ + UDP + Sedoheptulose 1,7-bisphosphate  (cytosol)
   Genes: GG692710_1_88

14. ITP:Sedoheptulose 7-phosphate 1-phosphotransferase (rxn01348_c0), EC 2.7.1.11
   ITP + Sedoheptulose7-phosphate → H+ + IDP + Sedoheptulose 1,7-bisphosphate  (cytosol)
   Genes: GG692710_1_88

15. ATP:D-tagatose-6-phosphate 1-phosphotransferase (rxn02314_c0), EC 2.7.1.11
   ATP + D-Tagatose 6-phosphate → H+ + ADP + D-Tagatose 1,6-biphosphate  (cytosol)
   Genes: GG692710_1_88

16. CTP:D-Tagatose 6-phosphate 1-phosphotransferase (rxn02315_c0), EC 2.7.1.11
   CTP + D-Tagatose 6-phosphate → H+ + CDP + D-Tagatose 1,6-biphosphate  (cytosol)
   Genes: GG692710_1_88

17. UTP:D-Tagatose 6-phosphate 1-phosphotransferase (rxn02316_c0), EC 2.7.1.11
   UTP + D-Tagatose 6-phosphate → H+ + UDP + D-Tagatose 1,6-biphosphate  (cytosol)
   Genes: GG692710_1_88

18. ITP:D-Tagatose 6-phosphate 1-phosphotransferase (rxn02317_c0), EC 2.7.1.11
   ITP + D-Tagatose 6-phosphate → H+ + IDP + D-Tagatose 1,6-biphosphate  (cytosol)
   Genes: GG692710_1_88

19. CTP:D-fructose-6-phosphate 1-phosphotransferase (rxn15063_c0), EC 2.7.1.11
   CTP + 6-O-phosphonato-beta-D-fructofuranose → H+ + CDP + 1,6-di-O-phosphonato-beta-D-fructofuranose  (cytosol)
   Genes: GG692710_1_88

20. UTP:D-fructose-6-phosphate 1-phosphotransferase (rxn15065_c0), EC 2.7.1.11
   UTP + 6-O-phosphonato-beta-D-fructofuranose → H+ + UDP + 1,6-di-O-phosphonato-beta-D-fructofuranose  (cytosol)
   Genes: GG692710_1_88

21. ITP:D-fructose-6-phosphate 1-phosphotransferase (rxn15066_c0), EC 2.7.1.11
   ITP + 6-O-phosphonato-beta-D-fructofuranose → H+ + IDP + 1,6-di-O-phosphonato-beta-D-fructofuranose  (cytosol)
   Genes: GG692710_1_88

22. ATP:D-fructose-6-phosphate 1-phosphotransferase (rxn15493_c0), EC 2.7.1.11
   ATP + 6-O-phosphonato-beta-D-fructofuranose → H+ + ADP + 1,6-di-O-phosphonato-beta-D-fructofuranose  (cytosol)
   Genes: GG692710_1_88

23. Ribulose Phosphate 3 Epimerase (rxn33862_c0), EC 5.1.3.1
   L-ribulose-5-phosphate ⇌ L-Xylulose 5-phosphate  (cytosol)
   Genes: GG692710_1_415

Genes: GG692710_1_88, GG692710_1_905, GG692711_1_189, GG692710_1_415, GG692711_1_20